modelSCE_Glucoseoxidase (edkerk/pcSecYeastSpecies): Transport (part 8 of 47)
Organism: Saccharomyces cerevisiae S288C
9745 reactions and 290 genes.
The model file names no subsystems; reactions are grouped by the subsystem or pathway that their identifiers have in BiGG, VMH, KEGG or MetaCyc, so a group may be only a fragment of its pathway.

1367. cardiolipin (1-16:0, 2-18:1, 3-16:1, 4-16:1) [mitochondrial membrane] SLIME rxn (r_4129)
   cardiolipin (1-16:0, 2-18:1, 3-16:1, 4-16:1) [mitochondrial membrane] -> 0.256429 C16:0 chain [cytoplasm] + 0.508826 C16:1 chain [cytoplasm] + 0.282467 C18:1 chain [cytoplasm] + 1.37587 cardiolipin backbone [mitochondrial membrane]

1368. cardiolipin (1-16:0, 2-18:1, 3-18:0, 4-16:1) [mitochondrial membrane] SLIME rxn (r_4130)
   cardiolipin (1-16:0, 2-18:1, 3-18:0, 4-16:1) [mitochondrial membrane] -> 0.284483 C18:0 chain [cytoplasm] + 0.256429 C16:0 chain [cytoplasm] + 0.254413 C16:1 chain [cytoplasm] + 0.282467 C18:1 chain [cytoplasm] + 1.40796 cardiolipin backbone [mitochondrial membrane]

1369. cardiolipin (1-16:0, 2-18:1, 3-18:1, 4-16:1) [mitochondrial membrane] SLIME rxn (r_4131)
   cardiolipin (1-16:0, 2-18:1, 3-18:1, 4-16:1) [mitochondrial membrane] -> 0.256429 C16:0 chain [cytoplasm] + 0.254413 C16:1 chain [cytoplasm] + 0.564934 C18:1 chain [cytoplasm] + 1.40393 cardiolipin backbone [mitochondrial membrane]

1370. cardiolipin (1-16:0, 2-18:1, 3-16:0, 4-18:1) [mitochondrial membrane] SLIME rxn (r_4132)
   cardiolipin (1-16:0, 2-18:1, 3-16:0, 4-18:1) [mitochondrial membrane] -> 0.512858 C16:0 chain [cytoplasm] + 0.564934 C18:1 chain [cytoplasm] + 1.40796 cardiolipin backbone [mitochondrial membrane]

1371. cardiolipin (1-16:0, 2-18:1, 3-16:1, 4-18:1) [mitochondrial membrane] SLIME rxn (r_4133)
   cardiolipin (1-16:0, 2-18:1, 3-16:1, 4-18:1) [mitochondrial membrane] -> 0.256429 C16:0 chain [cytoplasm] + 0.254413 C16:1 chain [cytoplasm] + 0.564934 C18:1 chain [cytoplasm] + 1.40393 cardiolipin backbone [mitochondrial membrane]

1372. cardiolipin (1-16:1, 2-18:1, 3-16:0, 4-16:1) [mitochondrial membrane] SLIME rxn (r_4134)
   cardiolipin (1-16:1, 2-18:1, 3-16:0, 4-16:1) [mitochondrial membrane] -> 0.256429 C16:0 chain [cytoplasm] + 0.508826 C16:1 chain [cytoplasm] + 0.282467 C18:1 chain [cytoplasm] + 1.37789 cardiolipin backbone [mitochondrial membrane]

1373. cardiolipin (1-16:1, 2-18:1, 3-16:1, 4-16:1) [mitochondrial membrane] SLIME rxn (r_4135)
   cardiolipin (1-16:1, 2-18:1, 3-16:1, 4-16:1) [mitochondrial membrane] -> 0.763239 C16:1 chain [cytoplasm] + 0.282467 C18:1 chain [cytoplasm] + 1.37386 cardiolipin backbone [mitochondrial membrane]

1374. cardiolipin (1-16:1, 2-18:1, 3-18:0, 4-16:1) [mitochondrial membrane] SLIME rxn (r_4136)
   cardiolipin (1-16:1, 2-18:1, 3-18:0, 4-16:1) [mitochondrial membrane] -> 0.284483 C18:0 chain [cytoplasm] + 0.508826 C16:1 chain [cytoplasm] + 0.282467 C18:1 chain [cytoplasm] + 1.40594 cardiolipin backbone [mitochondrial membrane]

1375. cardiolipin (1-16:1, 2-18:1, 3-18:1, 4-16:1) [mitochondrial membrane] SLIME rxn (r_4137)
   cardiolipin (1-16:1, 2-18:1, 3-18:1, 4-16:1) [mitochondrial membrane] -> 0.508826 C16:1 chain [cytoplasm] + 0.564934 C18:1 chain [cytoplasm] + 1.40191 cardiolipin backbone [mitochondrial membrane]

1376. cardiolipin (1-16:1, 2-18:1, 3-16:0, 4-18:1) [mitochondrial membrane] SLIME rxn (r_4138)
   cardiolipin (1-16:1, 2-18:1, 3-16:0, 4-18:1) [mitochondrial membrane] -> 0.256429 C16:0 chain [cytoplasm] + 0.254413 C16:1 chain [cytoplasm] + 0.564934 C18:1 chain [cytoplasm] + 1.40594 cardiolipin backbone [mitochondrial membrane]

1377. cardiolipin (1-16:1, 2-18:1, 3-16:1, 4-18:1) [mitochondrial membrane] SLIME rxn (r_4139)
   cardiolipin (1-16:1, 2-18:1, 3-16:1, 4-18:1) [mitochondrial membrane] -> 0.508826 C16:1 chain [cytoplasm] + 0.564934 C18:1 chain [cytoplasm] + 1.40191 cardiolipin backbone [mitochondrial membrane]

1378. cardiolipin (1-18:1, 2-18:1, 3-16:0, 4-16:1) [mitochondrial membrane] SLIME rxn (r_4140)
   cardiolipin (1-18:1, 2-18:1, 3-16:0, 4-16:1) [mitochondrial membrane] -> 0.256429 C16:0 chain [cytoplasm] + 0.254413 C16:1 chain [cytoplasm] + 0.564934 C18:1 chain [cytoplasm] + 1.40594 cardiolipin backbone [mitochondrial membrane]

1379. cardiolipin (1-18:1, 2-18:1, 3-16:1, 4-16:1) [mitochondrial membrane] SLIME rxn (r_4141)
   cardiolipin (1-18:1, 2-18:1, 3-16:1, 4-16:1) [mitochondrial membrane] -> 0.508826 C16:1 chain [cytoplasm] + 0.564934 C18:1 chain [cytoplasm] + 1.40191 cardiolipin backbone [mitochondrial membrane]

1380. cardiolipin (1-18:1, 2-18:1, 3-18:0, 4-16:1) [mitochondrial membrane] SLIME rxn (r_4142)
   cardiolipin (1-18:1, 2-18:1, 3-18:0, 4-16:1) [mitochondrial membrane] -> 0.284483 C18:0 chain [cytoplasm] + 0.254413 C16:1 chain [cytoplasm] + 0.564934 C18:1 chain [cytoplasm] + 1.434 cardiolipin backbone [mitochondrial membrane]

1381. cardiolipin (1-18:1, 2-18:1, 3-18:1, 4-16:1) [mitochondrial membrane] SLIME rxn (r_4143)
   cardiolipin (1-18:1, 2-18:1, 3-18:1, 4-16:1) [mitochondrial membrane] -> 0.254413 C16:1 chain [cytoplasm] + 0.8474 C18:1 chain [cytoplasm] + 1.42997 cardiolipin backbone [mitochondrial membrane]

1382. cardiolipin (1-18:1, 2-18:1, 3-16:0, 4-18:1) [mitochondrial membrane] SLIME rxn (r_4144)
   cardiolipin (1-18:1, 2-18:1, 3-16:0, 4-18:1) [mitochondrial membrane] -> 0.256429 C16:0 chain [cytoplasm] + 0.8474 C18:1 chain [cytoplasm] + 1.434 cardiolipin backbone [mitochondrial membrane]

1383. cardiolipin (1-18:1, 2-18:1, 3-16:1, 4-18:1) [mitochondrial membrane] SLIME rxn (r_4145)
   cardiolipin (1-18:1, 2-18:1, 3-16:1, 4-18:1) [mitochondrial membrane] -> 0.254413 C16:1 chain [cytoplasm] + 0.8474 C18:1 chain [cytoplasm] + 1.42997 cardiolipin backbone [mitochondrial membrane]

1384. cardiolipin (1-16:0, 2-16:1, 3-18:1, 4-18:1) [mitochondrial membrane] SLIME rxn (r_4146)
   cardiolipin (1-16:0, 2-16:1, 3-18:1, 4-18:1) [mitochondrial membrane] -> 0.256429 C16:0 chain [cytoplasm] + 0.254413 C16:1 chain [cytoplasm] + 0.564934 C18:1 chain [cytoplasm] + 1.40393 cardiolipin backbone [mitochondrial membrane]

1385. cardiolipin (1-16:1, 2-16:1, 3-18:1, 4-18:1) [mitochondrial membrane] SLIME rxn (r_4147)
   cardiolipin (1-16:1, 2-16:1, 3-18:1, 4-18:1) [mitochondrial membrane] -> 0.508826 C16:1 chain [cytoplasm] + 0.564934 C18:1 chain [cytoplasm] + 1.40191 cardiolipin backbone [mitochondrial membrane]

1386. cardiolipin (1-18:0, 2-16:1, 3-18:1, 4-18:1) [mitochondrial membrane] SLIME rxn (r_4148)
   cardiolipin (1-18:0, 2-16:1, 3-18:1, 4-18:1) [mitochondrial membrane] -> 0.284483 C18:0 chain [cytoplasm] + 0.254413 C16:1 chain [cytoplasm] + 0.564934 C18:1 chain [cytoplasm] + 1.43198 cardiolipin backbone [mitochondrial membrane]

1387. cardiolipin (1-18:1, 2-16:1, 3-18:1, 4-18:1) [mitochondrial membrane] SLIME rxn (r_4149)
   cardiolipin (1-18:1, 2-16:1, 3-18:1, 4-18:1) [mitochondrial membrane] -> 0.254413 C16:1 chain [cytoplasm] + 0.8474 C18:1 chain [cytoplasm] + 1.42997 cardiolipin backbone [mitochondrial membrane]

1388. cardiolipin (1-16:0, 2-18:1, 3-18:1, 4-18:1) [mitochondrial membrane] SLIME rxn (r_4150)
   cardiolipin (1-16:0, 2-18:1, 3-18:1, 4-18:1) [mitochondrial membrane] -> 0.256429 C16:0 chain [cytoplasm] + 0.8474 C18:1 chain [cytoplasm] + 1.43198 cardiolipin backbone [mitochondrial membrane]

1389. cardiolipin (1-16:1, 2-18:1, 3-18:1, 4-18:1) [mitochondrial membrane] SLIME rxn (r_4151)
   cardiolipin (1-16:1, 2-18:1, 3-18:1, 4-18:1) [mitochondrial membrane] -> 0.254413 C16:1 chain [cytoplasm] + 0.8474 C18:1 chain [cytoplasm] + 1.42997 cardiolipin backbone [mitochondrial membrane]

1390. P-type cation-transporting ATPase (EC 3.6.3.3) (Cadmium resistance protein 2) (Cadmium-translocating P-type ATPase) (Cd(2+)-exporting ATPase) (r_4172)
   H2O [cytoplasm] + ATP [cytoplasm] + cadmium(2+) [cytoplasm] -> H+ [cytoplasm] + phosphate [cytoplasm] + ADP [cytoplasm] + cadmium(2+) [extracellular]
   Genes: PCA1

1391. Sodium transport ATPase 5 (EC 3.6.3.7) (r_4224_1)
   H2O [cytoplasm] + ATP [cytoplasm] + sodium [cytoplasm] -> H+ [cytoplasm] + phosphate [cytoplasm] + ADP [cytoplasm] + sodium [extracellular]
   Genes: ENA5

1392. Sodium transport ATPase 5 (EC 3.6.3.7) (r_4224_2)
   H2O [cytoplasm] + ATP [cytoplasm] + sodium [cytoplasm] -> H+ [cytoplasm] + phosphate [cytoplasm] + ADP [cytoplasm] + sodium [extracellular]
   Genes: ENA2

1393. Sodium transport ATPase 5 (EC 3.6.3.7) (r_4224_3)
   H2O [cytoplasm] + ATP [cytoplasm] + sodium [cytoplasm] -> H+ [cytoplasm] + phosphate [cytoplasm] + ADP [cytoplasm] + sodium [extracellular]
   Genes: ENA1

1394. Probable phospholipid-transporting ATPase DNF3 (EC 3.6.3.1) (Aminophospholipid translocase) (APT) (Phospholipid translocase) (PLT) (r_4308)
   H2O [endoplasmic reticulum membrane] + ATP [endoplasmic reticulum membrane] + phospholipid [endoplasmic reticulum membrane] -> H+ [endoplasmic reticulum membrane] + phosphate [endoplasmic reticulum membrane] + phospholipid [Golgi membrane] + ADP [endoplasmic reticulum membrane]
   Genes: DNF3

1395. glycerol 2-phosphate(2-) transport (r_4341)
   glycerol 2-phosphate(2-) [extracellular] <-> glycerol 2-phosphate(2-) [cytoplasm]

1396. L-Threonine phosphate transport in via proton symport (r_4343)
   H+ [extracellular] + O-phospho-L-threonine [extracellular] <-> H+ [cytoplasm] + O-phospho-L-threonine [cytoplasm]

1397. Guanosine transport via proton symport (r_4346)
   H+ [extracellular] + guanosine 2'-monophosphate [extracellular] <-> H+ [cytoplasm] + guanosine 2'-monophosphate [cytoplasm]

1398. Guanosine transport via proton symport(for 3'-GMP) (r_4348)
   H+ [extracellular] + 3'-GMP [extracellular] <-> H+ [cytoplasm] + 3'-GMP [cytoplasm]

1399. 2-Phosphoglycolate transport in/out via proton symport (r_4349)
   H+ [extracellular] + 2-phosphoglycolate [extracellular] <-> H+ [cytoplasm] + 2-phosphoglycolate [cytoplasm]

1400. cysteamine S-phosphate transport via proton symport (r_4352)
   cysteamine S-phosphate [extracellular] <-> cysteamine S-phosphate [cytoplasm]

1401. 2-aminobutyrate transport (r_4356)
   H+ [extracellular] + 2-aminobutanoate [extracellular] <-> H+ [cytoplasm] + 2-aminobutanoate [cytoplasm]

1402. Uridine 2'-phosphate transport in via proton symport (r_4358)
   H+ [extracellular] + uridine 2'-phosphate [extracellular] <-> H+ [cytoplasm] + uridine 2'-phosphate [cytoplasm]

1403. 3'-UMP transport in via proton symport (r_4360)
   H+ [extracellular] + 3'-UMP [extracellular] <-> H+ [cytoplasm] + 3'-UMP [cytoplasm]

1404. N-phosphocreatine transport (r_4364)
   H+ [extracellular] + N-phosphocreatine [extracellular] <-> H+ [cytoplasm] + N-phosphocreatine [cytoplasm]

1405. creatinine transport (r_4365)
   H+ [extracellular] + creatinine [extracellular] <-> H+ [cytoplasm] + creatinine [cytoplasm]

1406. L-arginine phosphate transport in/out via proton symport (r_4367)
   H+ [extracellular] + N(omega)-phospho-L-arginine [extracellular] <-> H+ [cytoplasm] + N(omega)-phospho-L-arginine [cytoplasm]

1407. Tripolyphosphate transport in via proton symport (r_4369)
   H+ [extracellular] + triphosphate [extracellular] <-> H+ [cytoplasm] + triphosphate [cytoplasm]

1408. Cytidine- 2'- Monophosphate transport in via proton symport (r_4371)
   H+ [extracellular] + cytidine 2'-phosphate [extracellular] <-> H+ [cytoplasm] + cytidine 2'-phosphate [cytoplasm]

1409. 2',3'-Cyclic UMP transport in via proton symport (r_4373)
   H+ [extracellular] + 2',3'-cyclic UMP [extracellular] <-> H+ [cytoplasm] + 2',3'-cyclic UMP [cytoplasm]

1410. 3-Sulfino-L-alanine transport via proton antiport (r_4375)
   H+ [extracellular] + 3-sulfino-L-alanine [extracellular] <-> H+ [cytoplasm] + 3-sulfino-L-alanine [cytoplasm]

1411. 3AMP transport via diffusion (extracellular to periplasm) (r_4377)
   3'-AMP [extracellular] <-> 3'-AMP [cytoplasm]

1412. Palatinose transport in via proton symport (r_4379)
   H+ [extracellular] + 6-O-alpha-D-glucopyranosyl-D-fructofuranose [extracellular] <-> H+ [cytoplasm] + 6-O-alpha-D-glucopyranosyl-D-fructofuranose [cytoplasm]

1413. Acetylcysteine transport via proton symport (r_4381)
   H+ [extracellular] + N-acetyl-L-cysteine [extracellular] <-> H+ [cytoplasm] + N-acetyl-L-cysteine [cytoplasm]

1414. etrathionate transport via diffusion (r_4383)
   tetrathionate [extracellular] <-> tetrathionate [cytoplasm]

1415. 5-Dehydro-D-gluconate transport via proton symport (r_4385)
   H+ [extracellular] + 5-dehydro-D-gluconate [extracellular] <-> H+ [cytoplasm] + 5-dehydro-D-gluconate [cytoplasm]

1416. 2',3'-Cyclic CMP transport in via proton symport (r_4389)
   H+ [extracellular] + 2',3'-cyclic CMP [extracellular] <-> H+ [cytoplasm] + 2',3'-cyclic CMP [cytoplasm]

1417. Methanol diffusion (r_4391)
   methanol [cytoplasm] -> methanol [extracellular]

1418. alpha-Methyl-D-glucoside transport via proton symport (r_4392)
   H+ [extracellular] + methyl alpha-D-glucopyranoside [extracellular] <-> H+ [cytoplasm] + methyl alpha-D-glucopyranoside [cytoplasm]

1419. glycerol 1-phosphate transport (r_4405)
   glycerol 1-phosphate [extracellular] <-> glycerol 1-phosphate [cytoplasm]

1420. D-O-Phosphoserine transport in/out via proton symport (r_4406)
   H+ [extracellular] + O-phosphonatooxy-D-serine(2-) [extracellular] <-> H+ [cytoplasm] + O-phosphonatooxy-D-serine(2-) [cytoplasm]

1421. L-Cysteate transport via proton symport (r_4419)
   H+ [extracellular] + L-cysteate [extracellular] <-> H+ [cytoplasm] + L-cysteate [cytoplasm]

1422. 2-Hydroxyethanesulfonate transport via proton symport (r_4421)
   H+ [extracellular] + 2-hydroxyethane-1-sulfonate [extracellular] <-> H+ [cytoplasm] + 2-hydroxyethane-1-sulfonate [cytoplasm]

1423. 3-Oxalomalate transport via proton symport (r_4422)
   H+ [extracellular] + 3-oxalomalate(3-) [extracellular] <-> H+ [cytoplasm] + 3-oxalomalate(3-) [cytoplasm]

1424. N-Acetylmethionine transport via proton symport (r_4427)
   H+ [extracellular] + N(alpha)-acetyl-L-methionine [extracellular] <-> H+ [cytoplasm] + N(alpha)-acetyl-L-methionine [cytoplasm]

1425. Phosphotyrosine transport via proton symport (r_4428)
   H+ [extracellular] + O(4)-phospho-L-tyrosine [extracellular] <-> H+ [cytoplasm] + O(4)-phospho-L-tyrosine [cytoplasm]

1426. thymidine 3-monophosphate transport (r_4433)
   thymidine 3'-monophosphate [extracellular] <-> thymidine 3'-monophosphate [cytoplasm]

1427. thymidine 5-monophosphate transport (r_4434)
   thymidine 5'-monophosphate [extracellular] <-> thymidine 5'-monophosphate [cytoplasm]

1428. 23cGMP transport via diffusion (extracellular to periplasm) (r_4443)
   2',3'-cyclic GMP [extracellular] <-> 2',3'-cyclic GMP [cytoplasm]

1429. D-Glycerate 2-phosphate transport in/out via proton symport (r_4444)
   H+ [extracellular] + 2-phospho-D-glyceric acid [extracellular] <-> H+ [cytoplasm] + 2-phospho-D-glyceric acid [cytoplasm]

1430. 3-Phospho-D-glycerate transport in/out via proton symport (r_4445)
   H+ [extracellular] + 3-phosphonato-D-glycerate(3-) [extracellular] <-> H+ [cytoplasm] + 3-phosphonato-D-glycerate(3-) [cytoplasm]

1431. D-glucose 1-phosphate transport via diffusion (r_4446)
   D-glucose 1-phosphate [extracellular] <-> D-glucose 1-phosphate [cytoplasm]

1432. carbamoyl phosphate nuclear transport via diffusion (r_4447)
   carbamoyl phosphate [extracellular] <-> carbamoyl phosphate [cytoplasm]

1433. O-Phospho-L-serine transport in via proton symport (r_4450)
   H+ [extracellular] + 3-phospho-serine [extracellular] <-> H+ [cytoplasm] + 3-phospho-serine [cytoplasm]

1434. GMP transport via proton symport (r_4451)
   H+ [extracellular] + GMP [extracellular] <-> H+ [cytoplasm] + GMP [cytoplasm]

1435. myo-inositol phosphate transport via diffusion (extracellular to periplasm) (r_4452)
   myo-inositol hexakisphosphate [extracellular] <-> myo-inositol hexakisphosphate [cytoplasm]

1436. inositol hexakisphosphate transport (r_1849)
   myo-inositol hexakisphosphate [cytoplasm] <-> myo-inositol hexakisphosphate [nucleus]

1437. D-glucose 6-phosphate transport (r_4453)
   D-glucose 6-phosphate [extracellular] <-> D-glucose 6-phosphate [cytoplasm]

1438. UMP transport (r_4454)
   UMP [extracellular] <-> UMP [cytoplasm]

1439. UMP transport (r_2089)
   UMP [cytoplasm] <-> UMP [nucleus]

1440. UMP transport (r_4611)
   UMP [cytoplasm] <-> UMP [Golgi]

1441. UMP transport (r_4616)
   UMP [cytoplasm] <-> UMP [endoplasmic reticulum]

1442. UMP transporting into mitochondrion (r_4660)
   UMP [cytoplasm] -> UMP [mitochondrion]

1443. UTP transport (r_1275)
   H+ [cytoplasm] + UTP [cytoplasm] + FMN [mitochondrion] + UMP [mitochondrion] -> H+ [mitochondrion] + UMP [cytoplasm] + FMN [cytoplasm] + UTP [mitochondrion]
   Genes: RIM2

1444. UTP/UMP antiport (r_1276)
   2 H+ [cytoplasm] + UTP [cytoplasm] + UMP [mitochondrion] -> 2 H+ [mitochondrion] + UMP [cytoplasm] + UTP [mitochondrion]
   Genes: RIM2

1445. Mannose 6-phosphate transport via diffusion (extracellular to periplasm) (r_4456)
   D-mannose 6-phosphate [extracellular] <-> D-mannose 6-phosphate [cytoplasm]

1446. D-mannose 6-phosphate transport (r_4620)
   D-mannose 6-phosphate [cytoplasm] <-> D-mannose 6-phosphate [vacuole]

1447. 6-Phospho-D-gluconate transport in/out via proton symport (r_4458)
   H+ [extracellular] + 6-phospho-D-gluconate [extracellular] <-> H+ [cytoplasm] + 6-phospho-D-gluconate [cytoplasm]

1448. MAN1P transport in/out via proton symport (r_4459)
   H+ [extracellular] + D-mannose 1-phosphate [extracellular] <-> H+ [cytoplasm] + D-mannose 1-phosphate [cytoplasm]

1449. Pyrophosphate transport in via proton symport (r_4460)
   2 H+ [extracellular] + diphosphate [extracellular] <-> 2 H+ [cytoplasm] + diphosphate [cytoplasm]

1450. Choline phosphate intracellular transport (r_4461)
   choline phosphate [extracellular] <-> choline phosphate [cytoplasm]

1451. AMP transport in/out via proton symport (r_4463)
   H+ [extracellular] + AMP [extracellular] <-> H+ [cytoplasm] + AMP [cytoplasm]

1452. 23cAMP transport via diffusion (extracellular to periplasm) (r_4464)
   2',3'-cyclic AMP [extracellular] <-> 2',3'-cyclic AMP [cytoplasm]

1453. Adenosine- 2'-Monophosphate transport in via proton symport (r_4465)
   H+ [extracellular] + adenosine 2'-phosphate [extracellular] <-> H+ [cytoplasm] + adenosine 2'-phosphate [cytoplasm]

1454. CMP transport in/out via proton symport (r_4466)
   H+ [extracellular] + CMP [extracellular] <-> H+ [cytoplasm] + CMP [cytoplasm]

1455. D-glucosamine transport via diffusion (extracellular to periplasm) (r_4467)
   D-Glucosamine [extracellular] <-> D-Glucosamine [cytoplasm]

1456. Dihydroxyacetone transport via facilitated diffusion (r_4470)
   glycerone [extracellular] <-> glycerone [cytoplasm]

1457. N-acetyl-L-glutamate transport (r_4475)
   N-acetyl-L-glutamate [extracellular] <-> N-acetyl-L-glutamate [cytoplasm]

1458. N-acetyl-L-glutamate transport (r_4476)
   N-acetyl-L-glutamate [cytoplasm] <-> N-acetyl-L-glutamate [mitochondrion]

1459. Lipoamide transport via proton symport (r_4477)
   H+ [extracellular] + lipoamide [extracellular] <-> H+ [cytoplasm] + lipoamide [cytoplasm]

1460. L-methionine S-oxide transport via diffusion (extracellular) (r_4478)
   L-Methionine S-oxide [extracellular] <-> L-Methionine S-oxide [cytoplasm]

1461. Cysteamine transport via proton antiport (r_4480)
   H+ [extracellular] + cysteamine [extracellular] <-> H+ [cytoplasm] + cysteamine [cytoplasm]

1462. 3-(4-hydroxyphenyl)pyruvate transport (r_4601)
   H+ [cytoplasm] + 3-(4-hydroxyphenyl)pyruvate [cytoplasm] <-> H+ [peroxisome] + 3-(4-hydroxyphenyl)pyruvate [peroxisome]

1463. ADP-ribose transport (r_4603)
   ADP-ribose [cytoplasm] <-> ADP-ribose [nucleus]

1464. farnesyl diphosphate transport (r_4604)
   farnesyl diphosphate [cytoplasm] <-> farnesyl diphosphate [lipid particle]

1465. phosphate transport (r_4607)
   phosphate [cytoplasm] <-> phosphate [Golgi]

1466. propionyl-CoA transport (r_4608)
   H2O [cytoplasm] + ATP [cytoplasm] + propionyl-CoA [cytoplasm] -> H+ [mitochondrion] + phosphate [mitochondrion] + propionyl-CoA [mitochondrion] + ADP [mitochondrion]

1467. UDP transport (r_4609)
   UDP [cytoplasm] <-> UDP [Golgi]

1468. UDP transport (r_4610)
   UDP [cytoplasm] <-> UDP [nucleus]

1469. TRX1 disulphide transport (r_4612)
   TRX1 disulphide [cytoplasm] <-> TRX1 disulphide [nucleus]

1470. (R)-acetoin transport (r_4614)
   (R)-acetoin [cytoplasm] + H+ [cytoplasm] <-> H+ [nucleus] + (R)-acetoin [nucleus]

1471. Probable diacetyl reductase [(R)-acetoin forming] 2 (EC 1.1.1.303) (r_4154_fwd)
   NAD [nucleus] + (R)-acetoin [nucleus] -> H+ [cytoplasm] + diacetyl [nucleus] + NADH [nucleus]
   Genes: BDH2

1472. Probable diacetyl reductase [(R)-acetoin forming] 2 (EC 1.1.1.303) (r_4154_rvs)
   H+ [cytoplasm] + diacetyl [nucleus] + NADH [nucleus] -> NAD [nucleus] + (R)-acetoin [nucleus]
   Genes: BDH2

1473. ATP transport (r_4619)
   ATP [cytoplasm] + ADP [vacuole] <-> ADP [cytoplasm] + ATP [vacuole]

1474. O-acetyl-L-serine transport (r_4621)
   O-acetyl-L-serine [cytoplasm] <-> O-acetyl-L-serine [mitochondrion]

1475. hydrogen sulfide transport (r_4622)
   hydrogen sulfide [cytoplasm] <-> hydrogen sulfide [mitochondrion]

1476. L-cysteinylglycine transport (r_4623)
   H+ [cytoplasm] + L-cysteinylglycine [cytoplasm] <-> H+ [mitochondrion] + L-cysteinylglycine [mitochondrion]

1477. ATP transport (r_4624)
   ATP [cytoplasm] + ADP [endoplasmic reticulum membrane] <-> ADP [cytoplasm] + ATP [endoplasmic reticulum membrane]

1478. sulphite transport (r_4626)
   sulphite [cytoplasm] <-> sulphite [mitochondrion]

1479. UDP-D-glucose transport (r_4627)
   UDP-D-glucose [cytoplasm] <-> UDP-D-glucose [endoplasmic reticulum]

1480. UDP-N-acetyl-alpha-D-glucosamine transport (r_4628)
   UDP-N-acetyl-alpha-D-glucosamine [cytoplasm] <-> UDP-N-acetyl-alpha-D-glucosamine [Golgi]

1481. UDP-N-acetylglucosamine transporter YEA4 (r_4339_rvs)
   UDP-N-acetyl-alpha-D-glucosamine [Golgi] -> UDP-N-acetyl-alpha-D-glucosamine [endoplasmic reticulum]
   Genes: YEA4

1482. UDP-N-acetylglucosamine transporter YEA4 (r_4339_fwd)
   UDP-N-acetyl-alpha-D-glucosamine [endoplasmic reticulum] -> UDP-N-acetyl-alpha-D-glucosamine [Golgi]
   Genes: YEA4

1483. SAM transporting into nucleus (r_4634)
   NADPH [cytoplasm] -> NADPH [nucleus]

1484. SAM transporting from nucleus (r_4635)
   NADPH [nucleus] -> NADPH [cytoplasm]

1485. GTP transporting into nucleus (r_4640)
   GTP [cytoplasm] -> GTP [nucleus]

1486. GTP transporting from nucleus (r_4641)
   GTP [nucleus] -> GTP [cytoplasm]

1487. GTP transporting into er (r_4642)
   GTP [cytoplasm] -> GTP [endoplasmic reticulum]

1488. GTP transporting from er (r_4643)
   GTP [endoplasmic reticulum] -> GTP [cytoplasm]

1489. GTP transporting into g (r_4644)
   GTP [cytoplasm] -> GTP [Golgi]

1490. GTP transporting from g (r_4645)
   GTP [Golgi] -> GTP [cytoplasm]

1491. diphosphate transporting into nucleus (r_4646)
   diphosphate [cytoplasm] -> diphosphate [nucleus]

1492. diphosphate transporting from nucleus (r_4647)
   diphosphate [nucleus] -> diphosphate [cytoplasm]

1493. phosphate transporting into nucleus (r_4648)
   phosphate [cytoplasm] -> phosphate [nucleus]

1494. phosphate transporting from nucleus (r_4649)
   phosphate [nucleus] -> phosphate [cytoplasm]

1495. GDP transporting into mitochondrion (r_4655)
   GDP [cytoplasm] -> GDP [mitochondrion]

1496. GDP transporting into er (r_4656)
   GDP [cytoplasm] -> GDP [endoplasmic reticulum]

1497. GDP transporting from er (r_4657)
   GDP [endoplasmic reticulum] -> GDP [cytoplasm]

1498. GDP transporting into g (r_4658)
   GDP [cytoplasm] -> GDP [Golgi]

1499. CMP transporting into mitochondrion (r_4659)
   CMP [cytoplasm] -> CMP [mitochondrion]

1500. ADP transporting into mitochondrion (r_4661)
   ADP [cytoplasm] -> ADP [mitochondrion]

1501. prenyl diphosphate transporting into mitochondrion (r_4663)
   prenyl diphosphate [cytoplasm] -> prenyl diphosphate [mitochondrion]

1502. GPD FLippase (r_4687)
   dolichyl beta-D-glucosyl phosphate [cytoplasm] -> dolichyl beta-D-glucosyl phosphate [endoplasmic reticulum]

1503. phospate transport (r_4692)
   phosphate [endoplasmic reticulum] <-> phosphate [cytoplasm]

1504. fadH2 transport (r_4695_1)
   FADH2 [cytoplasm] -> FADH2 [endoplasmic reticulum]
   Genes: FLC1

1505. fadH2 transport (r_4695_2)
   FADH2 [cytoplasm] -> FADH2 [endoplasmic reticulum]
   Genes: FLC2

1506. fad transport (r_4696)
   FAD [endoplasmic reticulum] -> FAD [cytoplasm]

1507. transport_h2o2 from c to er (r_4700)
   hydrogen peroxide [endoplasmic reticulum] <-> hydrogen peroxide [cytoplasm]

1508. GPI-anchor assembly (r_4703)
   6-(alpha-D-glucosaminyl)-1-phosphatidyl-1D-myo-inositol [cytoplasm] -> 6-(alpha-D-glucosaminyl)-1-phosphatidyl-1D-myo-inositol [endoplasmic reticulum]

1509. DAG(16:0,26:0) transport (r_4711)
   diglyceride (1-26:0, 2-16:0) [endoplasmic reticulum] -> diglyceride (1-26:0, 2-16:0) [lipid particle]

1510. r_0001_1_complex_formation
   2 YEL039C_folding [mitochondrion] + YDL174C_folding [mitochondrion] -> r_0001_1_complex [cytoplasm]

1511. r_0001_2_complex_formation
   YDL174C_folding [mitochondrion] + 2 YJR048W_folding [mitochondrion] -> r_0001_2_complex [cytoplasm]

1512. r_0001_3_complex_formation
   2 YEL039C_folding [mitochondrion] + YEL071W_folding [cytoplasm] -> r_0001_3_complex [cytoplasm]

1513. r_0001_4_complex_formation
   2 YJR048W_folding [mitochondrion] + YEL071W_folding [cytoplasm] -> r_0001_4_complex [cytoplasm]

1514. r_0002_1_complex_formation
   2 YEL039C_folding [mitochondrion] + YDL178W_folding [mitochondrion] -> r_0002_1_complex [cytoplasm]

1515. r_0002_2_complex_formation
   2 YJR048W_folding [mitochondrion] + YDL178W_folding [mitochondrion] -> r_0002_2_complex [cytoplasm]

1516. r_0004_1_complex_formation
   2 YEL039C_folding [mitochondrion] + 4 YML054C_folding [mitochondrion] -> r_0004_1_complex [cytoplasm]

1517. r_0004_2_complex_formation
   2 YJR048W_folding [mitochondrion] + 4 YML054C_folding [mitochondrion] -> r_0004_2_complex [cytoplasm]

1518. r_0005_3_complex_formation
   YLR342W_folding [mitochondrion] + YCR034W_folding [endoplasmic reticulum] -> r_0005_3_complex [cytoplasm]

1519. r_0012_fwd_complex_formation
   6 YHR037W_folding [mitochondrion] -> r_0012_fwd_complex [cytoplasm]

1520. r_0012_rvs_complex_formation
   6 YHR037W_folding [mitochondrion] -> r_0012_rvs_complex [cytoplasm]

1521. r_0016_1_complex_formation
   2 YMR108W_folding [mitochondrion] + 2 YCL009C_folding [mitochondrion] -> r_0016_1_complex [cytoplasm]

1522. r_0016_2_complex_formation
   2 YMR108W_folding [mitochondrion] -> r_0016_2_complex [cytoplasm]

1523. r_0017_complex_formation
   YNL256W_folding [mitochondrion] -> r_0017_complex [cytoplasm]

1524. r_0018_1_fwd_complex_formation
   YER152C_folding [nucleus] -> r_0018_1_fwd_complex [cytoplasm]

1525. r_0018_1_rvs_complex_formation
   YER152C_folding [nucleus] -> r_0018_1_rvs_complex [cytoplasm]

1526. r_0020_1_complex_formation
   YDR035W_folding [nucleus] -> r_0020_1_complex [cytoplasm]

1527. r_0020_2_complex_formation
   2 YBR249C_folding [nucleus] -> r_0020_2_complex [cytoplasm]

1528. r_0021_complex_formation
   YML110C_folding [mitochondrion] + YDR204W_folding [mitochondrion] + YGL119W_folding [mitochondrion] + YGR255C_folding [mitochondrion] + YLR201C_folding [mitochondrion] + YOL096C_folding [mitochondrion] + YOR125C_folding [mitochondrion] -> r_0021_complex [cytoplasm]

1529. r_0022_complex_formation
   YML110C_folding [mitochondrion] + YDR204W_folding [mitochondrion] + YGL119W_folding [mitochondrion] + YGR255C_folding [mitochondrion] + YLR201C_folding [mitochondrion] + YOL096C_folding [mitochondrion] + YOR125C_folding [mitochondrion] -> r_0022_complex [cytoplasm]

1530. r_0024_2_complex_formation
   YOR108W_folding [mitochondrion] -> r_0024_2_complex [cytoplasm]

1531. r_0026_1_complex_formation
   YHR208W_folding [mitochondrion] -> r_0026_1_complex [cytoplasm]

1532. r_0027_fwd_complex_formation
   YDR234W_folding [mitochondrion] -> r_0027_fwd_complex [cytoplasm]

1533. r_0027_rvs_complex_formation
   YDR234W_folding [mitochondrion] -> r_0027_rvs_complex [cytoplasm]

1534. r_0028_complex_formation
   YPR001W_folding [mitochondrion] -> r_0028_complex [cytoplasm]

1535. r_0030_complex_formation
   YHR208W_folding [mitochondrion] -> r_0030_complex [cytoplasm]

1536. r_0038_complex_formation
   YDR487C_folding [mitochondrion] -> r_0038_complex [cytoplasm]

1537. r_0042_1_complex_formation
   2 YBR249C_folding [nucleus] -> r_0042_1_complex [cytoplasm]

1538. r_0042_2_complex_formation
   YDR035W_folding [nucleus] -> r_0042_2_complex [cytoplasm]

1539. r_0043_1_complex_formation
   YPL252C_folding [mitochondrion] -> r_0043_1_complex [cytoplasm]

1540. r_0043_2_complex_formation
   YDR376W_folding [mitochondrion] -> r_0043_2_complex [cytoplasm]

1541. r_0044_complex_formation
   2 YDR539W_folding [cytoplasm] + YDR538W_folding [mitochondrion] -> r_0044_complex [cytoplasm]

1542. r_0057_complex_formation
   YKR009C_folding [peroxisome] -> r_0057_complex [cytoplasm]

1543. r_0063_complex_formation
   YBR176W_folding [mitochondrion] -> r_0063_complex [cytoplasm]

1544. r_0064_1_complex_formation
   YDL080C_folding [nucleus] -> r_0064_1_complex [cytoplasm]

1545. r_0069_complex_formation
   YCR053W_folding [nucleus] -> r_0069_complex [cytoplasm]

1546. r_0072_complex_formation
   YDL080C_folding [nucleus] -> r_0072_complex [cytoplasm]

1547. r_0076_1_complex_formation
   YER037W_folding [nucleus] -> r_0076_1_complex [cytoplasm]

1548. r_0078_1_complex_formation
   YER037W_folding [nucleus] -> r_0078_1_complex [cytoplasm]

1549. r_0080_1_complex_formation
   YGL125W_folding [mitochondrion] -> r_0080_1_complex [cytoplasm]

1550. r_0081_complex_formation
   2 YDR232W_folding [mitochondrion] -> r_0081_complex [cytoplasm]

1551. r_0084_complex_formation
   YER183C_folding [mitochondrion] -> r_0084_complex [cytoplasm]

1552. r_0096_complex_formation
   YLR355C_folding [mitochondrion] -> r_0096_complex [cytoplasm]

1553. r_0097_1_complex_formation
   2 YMR108W_folding [mitochondrion] + 2 YCL009C_folding [mitochondrion] -> r_0097_1_complex [cytoplasm]

1554. r_0097_2_complex_formation
   2 YMR108W_folding [mitochondrion] -> r_0097_2_complex [cytoplasm]

1555. r_0099_fwd_complex_formation
   YKL192C_folding [mitochondrion] -> r_0099_fwd_complex [cytoplasm]

1556. r_0099_rvs_complex_formation
   YKL192C_folding [mitochondrion] -> r_0099_rvs_complex [cytoplasm]

1557. r_0100_complex_formation
   2 YIL160C_folding [mitochondrion] -> r_0100_complex [cytoplasm]

1558. r_0101_complex_formation
   2 YIL160C_folding [mitochondrion] -> r_0101_complex [cytoplasm]

1559. r_0102_complex_formation
   2 YIL160C_folding [mitochondrion] -> r_0102_complex [cytoplasm]

1560. r_0105_complex_formation
   2 YIL160C_folding [mitochondrion] -> r_0105_complex [cytoplasm]

1561. r_0106_complex_formation
   2 YIL160C_folding [mitochondrion] -> r_0106_complex [cytoplasm]

1562. r_0107_complex_formation
   2 YIL160C_folding [mitochondrion] -> r_0107_complex [cytoplasm]

1563. r_0108_complex_formation
   2 YMR207C_folding [mitochondrion] -> r_0108_complex [cytoplasm]

1564. r_0115_complex_formation
   4 YER069W_folding [mitochondrion] -> r_0115_complex [cytoplasm]

1565. r_0116_3_complex_formation
   YBR092C_folding [endoplasmic reticulum] -> r_0116_3_complex [cytoplasm]

1566. r_0118_complex_formation
   YOL140W_folding [mitochondrion] -> r_0118_complex [cytoplasm]

1567. r_0119_complex_formation
   YPL148C_folding [mitochondrion] -> r_0119_complex [cytoplasm]

1568. r_0120_complex_formation
   YGL205W_folding [peroxisome] -> r_0120_complex [cytoplasm]

1569. r_0121_complex_formation
   YGL205W_folding [peroxisome] -> r_0121_complex [cytoplasm]

1570. r_0122_complex_formation
   YGL205W_folding [peroxisome] -> r_0122_complex [cytoplasm]

1571. r_0123_complex_formation
   YGL205W_folding [peroxisome] -> r_0123_complex [cytoplasm]

1572. r_0124_complex_formation
   YGL205W_folding [peroxisome] -> r_0124_complex [cytoplasm]

1573. r_0125_complex_formation
   YGL205W_folding [peroxisome] -> r_0125_complex [cytoplasm]

1574. r_0142_complex_formation
   YJR105W_folding [nucleus] -> r_0142_complex [cytoplasm]

1575. r_0145_complex_formation
   YOL052C_folding [nucleus] -> r_0145_complex [cytoplasm]

1576. r_0149_complex_formation
   YER170W_folding [mitochondrion] -> r_0149_complex [cytoplasm]

1577. r_0150_fwd_complex_formation
   YER170W_folding [mitochondrion] -> r_0150_fwd_complex [cytoplasm]

1578. r_0150_rvs_complex_formation
   YER170W_folding [mitochondrion] -> r_0150_rvs_complex [cytoplasm]

1579. r_0155_complex_formation
   YGR247W_folding [Golgi] -> r_0155_complex [cytoplasm]

1580. r_0156_complex_formation
   2 YFL030W_folding [mitochondrion] -> r_0156_complex [cytoplasm]

1581. r_0158_2_complex_formation
   YOR377W_folding [endoplasmic reticulum] -> r_0158_2_complex [cytoplasm]

1582. r_0159_2_complex_formation
   YOR377W_folding [endoplasmic reticulum] -> r_0159_2_complex [cytoplasm]

1583. r_0160_2_complex_formation
   YOR377W_folding [endoplasmic reticulum] -> r_0160_2_complex [cytoplasm]

1584. r_0161_2_complex_formation
   YOR377W_folding [endoplasmic reticulum] -> r_0161_2_complex [cytoplasm]

1585. r_0162_2_complex_formation
   YOR377W_folding [endoplasmic reticulum] -> r_0162_2_complex [cytoplasm]

1586. r_0165_1_complex_formation
   YGL256W_folding [mitochondrion] -> r_0165_1_complex [cytoplasm]

1587. r_0165_2_complex_formation
   YMR083W_folding [mitochondrion] -> r_0165_2_complex [cytoplasm]

1588. r_0166_1_complex_formation
   4 YBR145W_folding [nucleus] -> r_0166_1_complex [cytoplasm]

1589. r_0167_1_complex_formation
   YGL256W_folding [mitochondrion] -> r_0167_1_complex [cytoplasm]

1590. r_0167_2_complex_formation
   YMR083W_folding [mitochondrion] -> r_0167_2_complex [cytoplasm]

1591. r_0169_1_complex_formation
   4 YBR145W_folding [nucleus] -> r_0169_1_complex [cytoplasm]

1592. r_0170_1_complex_formation
   YGL256W_folding [mitochondrion] -> r_0170_1_complex [cytoplasm]

1593. r_0170_2_complex_formation
   YMR083W_folding [mitochondrion] -> r_0170_2_complex [cytoplasm]

1594. r_0172_1_complex_formation
   YMR110C_folding [mitochondrion] -> r_0172_1_complex [cytoplasm]

1595. r_0174_complex_formation
   YOR374W_folding [mitochondrion] -> r_0174_complex [cytoplasm]

1596. r_0175_1_complex_formation
   YER073W_folding [mitochondrion] -> r_0175_1_complex [cytoplasm]

1597. r_0175_2_complex_formation
   YOR374W_folding [mitochondrion] -> r_0175_2_complex [cytoplasm]

1598. r_0176_complex_formation
   YOR374W_folding [mitochondrion] -> r_0176_complex [cytoplasm]

1599. r_0178_1_complex_formation
   YER073W_folding [mitochondrion] -> r_0178_1_complex [cytoplasm]

1600. r_0178_2_complex_formation
   YOR374W_folding [mitochondrion] -> r_0178_2_complex [cytoplasm]

1601. r_0179_1_complex_formation
   4 YBR145W_folding [nucleus] -> r_0179_1_complex [cytoplasm]

1602. r_0180_1_complex_formation
   YGL256W_folding [mitochondrion] -> r_0180_1_complex [cytoplasm]

1603. r_0180_2_complex_formation
   YMR083W_folding [mitochondrion] -> r_0180_2_complex [cytoplasm]

1604. r_0182_1_complex_formation
   4 YBR145W_folding [nucleus] -> r_0182_1_complex [cytoplasm]

1605. r_0183_1_complex_formation
   YGL256W_folding [mitochondrion] -> r_0183_1_complex [cytoplasm]

1606. r_0183_2_complex_formation
   YMR083W_folding [mitochondrion] -> r_0183_2_complex [cytoplasm]

1607. r_0186_1_complex_formation
   4 YBR145W_folding [nucleus] -> r_0186_1_complex [cytoplasm]

1608. r_0187_1_complex_formation
   YGL256W_folding [mitochondrion] -> r_0187_1_complex [cytoplasm]

1609. r_0187_2_complex_formation
   YMR083W_folding [mitochondrion] -> r_0187_2_complex [cytoplasm]

1610. r_0192_6_complex_formation
   YNL029C_folding [endoplasmic reticulum] -> r_0192_6_complex [cytoplasm]

1611. r_0198_2_complex_formation
   YGR287C_folding [mitochondrion] -> r_0198_2_complex [cytoplasm]

1612. r_0199_2_complex_formation
   YMR293C_folding [mitochondrion] -> r_0199_2_complex [cytoplasm]

1613. r_0201_complex_formation
   YOR374W_folding [mitochondrion] -> r_0201_complex [cytoplasm]

1614. r_0202_complex_formation
   YDR354W_folding [nucleus] -> r_0202_complex [cytoplasm]

1615. r_0206_complex_formation
   YPL111W_folding [nucleus] -> r_0206_complex [cytoplasm]

1616. r_0210_complex_formation
   YHR091C_folding [mitochondrion] -> r_0210_complex [cytoplasm]

1617. r_0213_complex_formation
   YCR024C_folding [mitochondrion] -> r_0213_complex [cytoplasm]

1618. r_0217_complex_formation
   YKL106W_folding [mitochondrion] -> r_0217_complex [cytoplasm]

1619. r_0221_complex_formation
   YPL104W_folding [mitochondrion] -> r_0221_complex [cytoplasm]

1620. r_0222_complex_formation
   YDR530C_folding [nucleus] -> r_0222_complex [cytoplasm]

1621. r_0223_complex_formation
   YCL050C_folding [nucleus] -> r_0223_complex [cytoplasm]

1622. r_0224_complex_formation
   YCL050C_folding [nucleus] -> r_0224_complex [cytoplasm]

1623. r_0229_fwd_complex_formation
   YGR286C_folding [mitochondrion] -> r_0229_fwd_complex [cytoplasm]

1624. r_0229_rvs_complex_formation
   YGR286C_folding [mitochondrion] -> r_0229_rvs_complex [cytoplasm]

1625. r_0231_complex_formation
   YNL280C_folding [endoplasmic reticulum] -> r_0231_complex [cytoplasm]

1626. r_0233_complex_formation
   YMR015C_folding [endoplasmic reticulum] -> r_0233_complex [cytoplasm]

1627. r_0244_complex_formation
   YGL012W_folding [endoplasmic reticulum] -> r_0244_complex [cytoplasm]

1628. r_0252_1_complex_formation
   YAR035W_folding [mitochondrion] -> r_0252_1_complex [cytoplasm]

1629. r_0253_complex_formation
   YML042W_folding [mitochondrion] -> r_0253_complex [cytoplasm]

1630. r_0254_complex_formation
   YML042W_folding [mitochondrion] -> r_0254_complex [cytoplasm]

1631. r_0256_complex_formation
   4 YDR256C_folding [mitochondrion] -> r_0256_complex [cytoplasm]

1632. r_0278_complex_formation
   2 YPR060C_folding [nucleus] -> r_0278_complex [cytoplasm]

1633. r_0281_2_complex_formation
   YMR101C_folding [lipid particle] -> r_0281_2_complex [cytoplasm]

1634. r_0282_2_complex_formation
   YMR101C_folding [lipid particle] -> r_0282_2_complex [cytoplasm]

1635. r_0283_2_complex_formation
   YMR101C_folding [lipid particle] -> r_0283_2_complex [cytoplasm]

1636. r_0284_2_complex_formation
   YMR101C_folding [lipid particle] -> r_0284_2_complex [cytoplasm]

1637. r_0285_2_complex_formation
   YMR101C_folding [lipid particle] -> r_0285_2_complex [cytoplasm]

1638. r_0286_2_complex_formation
   YMR101C_folding [lipid particle] -> r_0286_2_complex [cytoplasm]

1639. r_0287_2_complex_formation
   YMR101C_folding [lipid particle] -> r_0287_2_complex [cytoplasm]